# Metabolic pathways - Escherichia coli O9 HS (commensal) (part 6 of 10)
KEGG pathway ecx01100
Organism: Escherichia coli O9 HS (commensal) (Prokaryotes > Bacteria > Enterobacteria > Escherichia)
Genes are placed on KEGG's reference pathway by orthology. The organism may not use every step.

## Reductive pentose phosphate cycle (Calvin cycle) (module M00165, partly present)
Step 4: D-Glyceraldehyde 3-phosphate <=> Glycerone phosphate. Reaction R01015 (tpiA), as in step 5 of module M00001.
Step 5: D-Glyceraldehyde 3-phosphate + Glycerone phosphate <=> D-Fructose 1,6-bisphosphate. Reaction R01068 (fbaA, fbaB), as in step 4 of module M00001.
Step 6: D-Fructose 1,6-bisphosphate <=> D-Fructose 6-phosphate. Reaction R00762 (glpX2, glpX1, fbp), as in step 8 of module M00003.
Step 7: D-Fructose 6-phosphate + D-Glyceraldehyde 3-phosphate <=> D-Erythrose 4-phosphate + D-Xylulose 5-phosphate. Reaction R01067 (tktB, tkt), as in step 8 of module M00004.
Step 8: D-Erythrose 4-phosphate + Glycerone phosphate <=> Sedoheptulose 1,7-bisphosphate. Sedoheptulose 1,7-bisphosphate <=> Glycerone phosphate + D-Erythrose 4-phosphate (R01829, EC 4.1.2.13). Catalysed by fructose-bisphosphate aldolase, class II: fbaA; fructose-bisphosphate aldolase, class I: fbaB.
Step 9: From the product of step 7: D-Erythrose 4-phosphate + D-Fructose 6-phosphate <=> Sedoheptulose 7-phosphate + D-Glyceraldehyde 3-phosphate. Reaction R08575 (tal2, tal1), as in step 7 of module M00004.
Step 10: From the product of step 8: Sedoheptulose 1,7-bisphosphate <=> Sedoheptulose 7-phosphate. Reaction R01845. No gene is listed for this step.
Step 11: Sedoheptulose 7-phosphate + D-Glyceraldehyde 3-phosphate <=> D-Ribose 5-phosphate + D-Xylulose 5-phosphate. Reaction R01641 (tktB, tkt), as in step 6 of module M00004.
Step 12: D-Ribose 5-phosphate <=> D-Ribulose 5-phosphate. Reaction R01056 (rpiA, EcHS_A4331), as in step 5 of module M00004.
Step 13: From the product of step 11: D-Xylulose 5-phosphate <=> D-Ribulose 5-phosphate. Reaction R01529 (rpe), as in step 4 of module M00004.
Step 14: D-Ribulose 5-phosphate <=> D-Ribulose 1,5-bisphosphate. ATP + D-Ribulose 5-phosphate <=> ADP + D-Ribulose 1,5-bisphosphate (R01523, EC 2.7.1.19). Catalysed by phosphoribulokinase: EcHS_A3552.

## Reductive citrate cycle (Arnon-Buchanan cycle) (module M00173, partly present)
Step 1: Acetyl-CoA <=> Pyruvate. Reaction R01196 (ydbK), as in the alternative to steps 1-3 of module M00307. Alternatively: Reaction R10866 (ydbK), as in the alternative to steps 1-3 of module M00307.
Step 2: Pyruvate <=> Phosphoenolpyruvate. ATP + Pyruvate + H2O <=> AMP + Phosphoenolpyruvate + Orthophosphate (R00199, EC 2.7.9.2). Catalysed by pyruvate, water dikinase: ppsA (EcHS_A1781).
Step 3: Phosphoenolpyruvate <=> Oxaloacetate. Orthophosphate + Oxaloacetate <=> H2O + Phosphoenolpyruvate + CO2 (R00345, EC 4.1.1.31). Catalysed by phosphoenolpyruvate carboxylase: ppc (EcHS_A4190).
Step 4: Oxaloacetate <=> (S)-Malate. Reaction R00342 (mdh), as in step 10 of module M00009.
Step 5: (S)-Malate <=> Fumarate. Reaction R01082 (EcHS_A1756, fumA, fumB, fumC, EcHS_A3087), as in step 9 of module M00009.
Step 6: Fumarate <=> Succinate. Reaction R02164 (sdhA, sdhB, sdhC, sdhD, frdA, frdB, frdC, frdD), as in step 8 of module M00009.
Step 7: Succinate <=> Succinyl-CoA. Reaction R00405 (sucD, sucC), as in step 7 of module M00009.
Step 8: Succinyl-CoA <=> 2-Oxoglutarate. Reaction R01197. No gene is listed for this step.
Step 9: 2-Oxoglutarate <=> Isocitrate. Reaction R00267 (icd), as in step 3 of module M00009.
Step 10: Isocitrate <=> cis-Aconitate. Reaction R01900 (EcHS_A0825, acnA, acnB), as in step 2 of module M00009.
Step 11: cis-Aconitate <=> Citrate. Reaction R01325 (EcHS_A0825, acnA, acnB), as in step 2 of module M00009.
Step 12: Citrate <=> (3S)-Citryl-CoA. Reaction R01322. No gene is listed for this step.
Step 13: (3S)-Citryl-CoA <=> Oxaloacetate + Acetyl-CoA. Reaction R00354. No gene is listed for this step.

## Cobalamin biosynthesis, cobyrinate a,c-diamide => cobalamin (module M00122, partly present)
Step 1: Cob(II)yrinate a,c diamide <=> Adenosyl cobyrinate a,c diamide. 2 ATP + 2 Cob(II)yrinate a,c diamide + [Reduced NADPH---hemoprotein reductase] <=> 2 Triphosphate + 2 Adenosyl cobyrinate a,c diamide + [Oxidized NADPH---hemoprotein reductase] (R12184, EC 2.5.1.17). Catalysed by cob(I)alamin adenosyltransferase: btuR (EcHS_A1379).
Step 2: Adenosyl cobyrinate a,c diamide <=> Adenosyl cobyrinate hexaamide. Reaction R05225. No gene is listed for this step.
Step 3: Adenosyl cobyrinate hexaamide <=> Adenosyl cobinamide. Reaction R07302. No gene is listed for this step.
Step 4: Adenosyl cobinamide <=> Adenosyl cobinamide phosphate. Adenosyl cobinamide + ATP <=> Adenosyl cobinamide phosphate + ADP (R05221, EC 2.7.1.156). Catalysed by adenosylcobinamide kinase / adenosylcobinamide-phosphate guanylyltransferase: cobU (EcHS_A2116). Alternatively: Adenosyl cobinamide + GTP <=> Adenosyl cobinamide phosphate + GDP (R06558, EC 2.7.1.156). Catalysed by adenosylcobinamide kinase / adenosylcobinamide-phosphate guanylyltransferase: cobU.
Step 5: Adenosyl cobinamide phosphate <=> Adenosine-GDP-cobinamide. Adenosyl cobinamide phosphate + GTP <=> Adenosine-GDP-cobinamide + Diphosphate (R05222, EC 2.7.7.62). Catalysed by adenosylcobinamide kinase / adenosylcobinamide-phosphate guanylyltransferase: cobU.
Step 6: New starting compound: Dimethylbenzimidazole <=> N1-(5-Phospho-alpha-D-ribosyl)-5,6-dimethylbenzimidazole. Nicotinate D-ribonucleotide + Dimethylbenzimidazole <=> Nicotinate + N1-(5-Phospho-alpha-D-ribosyl)-5,6-dimethylbenzimidazole + H+ (R04148, EC 2.4.2.21). Catalysed by nicotinate-nucleotide--dimethylbenzimidazole phosphoribosyltransferase: cobT (EcHS_A2114).
Step 7: N1-(5-Phospho-alpha-D-ribosyl)-5,6-dimethylbenzimidazole <=> alpha-Ribazole. N1-(5-Phospho-alpha-D-ribosyl)-5,6-dimethylbenzimidazole + H2O <=> alpha-Ribazole + Orthophosphate (R04594, EC 3.1.3.73). Catalysed by alpha-ribazole phosphatase: cobC (EcHS_A0690).
Step 8: Adenosine-GDP-cobinamide + alpha-Ribazole <=> Cobamide coenzyme. Cobamide coenzyme + GMP <=> Adenosine-GDP-cobinamide + alpha-Ribazole (R05223, EC 2.7.8.26). Catalysed by adenosylcobinamide-GDP ribazoletransferase: cobS (EcHS_A2115).

## Pyrimidine degradation, uracil => beta-alanine, thymine => 3-aminoisobutanoate (module M00046, partly present)
Step 1: Uracil <=> 5,6-Dihydrouracil. 5,6-Dihydrouracil + NAD+ <=> Uracil + NADH + H+ (R00977, EC 1.3.1.1). Catalysed by dihydropyrimidine dehydrogenase (NAD+) subunit PreT: EcHS_A2280; dihydropyrimidine dehydrogenase (NAD+) subunit PreA: EcHS_A2281.
Step 2: 5,6-Dihydrouracil <=> 3-Ureidopropionate. 5,6-Dihydrouracil + H2O <=> 3-Ureidopropionate (R02269, EC 3.5.2.2). Catalysed by dihydropyrimidinase: hyuA (EcHS_A3033).
Step 3: 3-Ureidopropionate <=> beta-Alanine. Reaction R00905. No gene is listed for this step.
Step 4: New starting compound: Thymine <=> (R)-5,6-Dihydrothymine. (R)-5,6-Dihydrothymine + NAD+ <=> Thymine + NADH + H+ (R11026, EC 1.3.1.1). Catalysed by dihydropyrimidine dehydrogenase (NAD+) subunit PreT: EcHS_A2280; dihydropyrimidine dehydrogenase (NAD+) subunit PreA: EcHS_A2281.
Step 5: (R)-5,6-Dihydrothymine <=> (R)-3-Ureidoisobutyrate. (R)-5,6-Dihydrothymine + H2O <=> (R)-3-Ureidoisobutyrate (R03055, EC 3.5.2.2). Catalysed by dihydropyrimidinase: hyuA.
Step 6: (R)-3-Ureidoisobutyrate <=> (R)-3-Amino-2-methylpropanoate. Reaction R04666. No gene is listed for this step.

## C1-unit interconversion, prokaryotes (module M00140, partly present)
Step 1: Tetrahydrofolate <=> 5,10-Methylenetetrahydrofolate. 5,10-Methylenetetrahydrofolate + Glycine + H2O <=> Tetrahydrofolate + L-Serine (R00945, EC 2.1.2.1). Catalysed by glycine hydroxymethyltransferase: glyA (EcHS_A2704).
Step 2: 5,10-Methylenetetrahydrofolate <=> 5,10-Methenyltetrahydrofolate. 5,10-Methylenetetrahydrofolate + NADP+ <=> 5,10-Methenyltetrahydrofolate + NADPH (R01220, EC 1.5.1.5). Catalysed by methylenetetrahydrofolate dehydrogenase (NADP+) / methenyltetrahydrofolate cyclohydrolase: folD (EcHS_A0603).
Step 3: 5,10-Methenyltetrahydrofolate <=> 10-Formyltetrahydrofolate. 5,10-Methenyltetrahydrofolate + H2O <=> 10-Formyltetrahydrofolate + H+ (R01655, EC 3.5.4.9). Catalysed by methylenetetrahydrofolate dehydrogenase (NADP+) / methenyltetrahydrofolate cyclohydrolase: folD.
Step 4: 10-Formyltetrahydrofolate <=> Tetrahydrofolate. Reaction R00943. No gene is listed for this step.

## Isoleucine biosynthesis, pyruvate => 2-oxobutanoate (module M00535, partly present)
Step 1: Pyruvate <=> (R)-2-Methylmalate. Reaction R07399. No gene is listed for this step.
Step 2: (R)-2-Methylmalate <=> 2-Methylmaleate. (R)-2-Methylmalate <=> 2-Methylmaleate + H2O (R03896, EC 4.2.1.35). Catalysed by 3-isopropylmalate/(R)-2-methylmalate dehydratase large subunit: leuC; 3-isopropylmalate/(R)-2-methylmalate dehydratase small subunit: leuD.
Step 3: 2-Methylmaleate <=> D-erythro-3-Methylmalate. 2-Methylmaleate + H2O <=> D-erythro-3-Methylmalate (R03898, EC 4.2.1.35). Catalysed by 3-isopropylmalate/(R)-2-methylmalate dehydratase large subunit: leuC; 3-isopropylmalate/(R)-2-methylmalate dehydratase small subunit: leuD.
Step 4: D-erythro-3-Methylmalate <=> 2-Oxobutanoate. 2-Oxobutanoate + CO2 + NADH + H+ <=> D-erythro-3-Methylmalate + NAD+ (R00994, EC 1.1.1.85). Catalysed by 3-isopropylmalate dehydrogenase: leuB.

## Cysteine biosynthesis, methionine => cysteine (module M00609, partly present)
Step 1: L-Methionine <=> S-Adenosyl-L-methionine. Orthophosphate + Diphosphate + S-Adenosyl-L-methionine <=> ATP + L-Methionine + H2O (R00177, EC 2.5.1.6). Catalysed by S-adenosylmethionine synthetase: metK (EcHS_A3099).
Step 2: S-Adenosyl-L-methionine <=> S-Adenosyl-L-homocysteine. Reaction R10404. No gene is listed for this step.
Step 3: S-Adenosyl-L-homocysteine <=> S-Ribosyl-L-homocysteine. S-Adenosyl-L-homocysteine + H2O <=> S-Ribosyl-L-homocysteine + Adenine (R00194, EC 3.2.2.9). Catalysed by adenosylhomocysteine nucleosidase: mtnN (EcHS_A0163).
Step 4: S-Ribosyl-L-homocysteine <=> L-Homocysteine. S-Ribosyl-L-homocysteine <=> (S)-4,5-Dihydroxypentane-2,3-dione + L-Homocysteine (R01291, EC 4.4.1.21). Catalysed by S-ribosylhomocysteine lyase: luxS (EcHS_A2823).
Step 5: L-Homocysteine <=> L-Cystathionine. Reaction R10305. No gene is listed for this step.
Step 6: L-Cystathionine <=> L-Cysteine. Reaction R01001. No gene is listed for this step.

## Sulfoquinovose degradation, sulfoglycolytic Embden-Meyerhof pathway, beta-sulfoquinovose => (S)-DHPS (module M01049, partly present)
Step 1: 6-Sulfo-beta-D-quinovose <=> 6-Deoxy-6-sulfo-D-fructose. Reaction R10765. No gene is listed for this step.
Step 2: 6-Deoxy-6-sulfo-D-fructose <=> 6-Deoxy-6-sulfo-D-fructose 1-phosphate. ATP + 6-Deoxy-6-sulfo-D-fructose <=> ADP + 6-Deoxy-6-sulfo-D-fructose 1-phosphate (R10970, EC 2.7.1.184). Catalysed by sulfofructose kinase: EcHS_A4103.
Step 3: 6-Deoxy-6-sulfo-D-fructose 1-phosphate <=> (2S)-3-Sulfolactaldehyde. 6-Deoxy-6-sulfo-D-fructose 1-phosphate <=> Glycerone phosphate + (2S)-3-Sulfolactaldehyde (R10760, EC 4.1.2.57). Catalysed by sulfofructosephosphate aldolase: EcHS_A4105.
Step 4: (2S)-3-Sulfolactaldehyde <=> (2S)-2,3-Dihydroxypropane-1-sulfonate. (2S)-2,3-Dihydroxypropane-1-sulfonate + NAD+ <=> (2S)-3-Sulfolactaldehyde + NADH + H+ (R10719, EC 1.1.1.373). Catalysed by 4-hydroxybutyrate dehydrogenase / sulfolactaldehyde 3-reductase: EcHS_A4104.

## GDP-DDmanHep biosynthesis, sedoheptulose-7P => GDP-DDmanHep (module M01028, partly present)
Step 1: Sedoheptulose 7-phosphate <=> D-glycero-alpha-D-manno-Heptose 7-phosphate (R09769, EC 5.3.1.28). Catalysed by D-sedoheptulose 7-phosphate isomerase: gmhA.
Step 2: D-glycero-alpha-D-manno-Heptose 7-phosphate <=> D-glycero-alpha-D-manno-Heptose 1,7-bisphosphate. Reaction R09770. No gene is listed for this step.
Step 3: D-glycero-alpha-D-manno-Heptose 1,7-bisphosphate <=> D-glycero-alpha-D-manno-Heptose 1-phosphate. D-glycero-alpha-D-manno-Heptose 1,7-bisphosphate + H2O <=> D-glycero-alpha-D-manno-Heptose 1-phosphate + Orthophosphate (R09771, EC 3.1.3.83). Catalysed by D-glycero-D-manno-heptose 1,7-bisphosphate phosphatase: EcHS_A0204.
Step 4: D-glycero-alpha-D-manno-Heptose 1-phosphate <=> GDP-D-glycero-alpha-D-manno-heptose. Reaction R09772. No gene is listed for this step.

## Further reactions
* 3-Hydroxypropionyl-CoA <=> Propenoyl-CoA. 3-Hydroxypropionyl-CoA <=> Propenoyl-CoA + H2O (R03045, EC 4.2.1.17). Catalysed by enoyl-CoA hydratase: EcHS_A1480; 3-hydroxyacyl-CoA dehydrogenase / enoyl-CoA hydratase / 3-hydroxybutyryl-CoA epimerase: fadJ; 3-hydroxyacyl-CoA dehydrogenase / enoyl-CoA hydratase / 3-hydroxybutyryl-CoA epimerase / enoyl-CoA isomerase: fadB.
* Propenoyl-CoA <=> Propanoyl-CoA. Propanoyl-CoA + NADP+ <=> Propenoyl-CoA + NADPH + H+ (R00919, EC 1.3.1.-). Catalysed by acrylyl-CoA reductase (NADPH): EcHS_A3443.
* (R)-Methylmalonyl-CoA <=> Succinyl-CoA (R00833, EC 5.4.99.2). Catalysed by methylmalonyl-CoA mutase: msm (EcHS_A3075).
* 2-Hydroxymuconate <=> gamma-Oxalocrotonate (R03966, EC 5.3.2.6). Catalysed by 4-oxalocrotonate tautomerase: EcHS_A1545.
* 2-Hydroxy-5-methyl-cis,cis-muconate <=> 2-Oxo-5-methyl-cis-muconate (R05389, EC 5.3.2.6). Catalysed by 4-oxalocrotonate tautomerase: EcHS_A1545.
* 3-Oxo-OPC8-CoA <=> OPC6-CoA. OPC6-CoA + Acetyl-CoA <=> CoA + 3-Oxo-OPC8-CoA (R07891, EC 2.3.1.16). Catalysed by acetyl-CoA acyltransferase: fadI, fadA.
* 3-Oxo-OPC6-CoA <=> OPC4-CoA. OPC4-CoA + Acetyl-CoA <=> CoA + 3-Oxo-OPC6-CoA (R07895, EC 2.3.1.16). Catalysed by acetyl-CoA acyltransferase: fadI, fadA.
* 3-Oxo-OPC4-CoA <=> (+)-7-Isojasmonic acid CoA. (+)-7-Isojasmonic acid CoA + Acetyl-CoA <=> CoA + 3-Oxo-OPC4-CoA (R07899, EC 2.3.1.16). Catalysed by acetyl-CoA acyltransferase: fadI, fadA.
* 2-Oxoglutarate <=> L-Glutamate. L-Glutamate + NADP+ + H2O <=> 2-Oxoglutarate + Ammonia + NADPH + H+ (R00248, EC 1.4.1.13, 1.4.1.4). Catalysed by glutamate dehydrogenase (NADP+): gdhA (EcHS_A1845); glutamate synthase (NADPH) large chain: gltB (EcHS_A3405); glutamate synthase (NADPH) small chain: gltD (EcHS_A3406).
* 5'-Methylthioadenosine <=> 5-Methylthio-D-ribose. 5'-Methylthioadenosine + H2O <=> Adenine + 5-Methylthio-D-ribose (R01401, EC 3.2.2.9). Catalysed by adenosylhomocysteine nucleosidase: mtnN.
* 5'-Methylthioadenosine <=> S-Methyl-5-thio-D-ribose 1-phosphate. 5'-Methylthioadenosine + Orthophosphate <=> Adenine + S-Methyl-5-thio-D-ribose 1-phosphate (R01402, EC 2.4.2.28). Catalysed by purine-nucleoside/S-methyl-5'-thioadenosine phosphorylase / adenosine deaminase: EcHS_A2751.
* 4-Methylthio-2-oxobutanoic acid <=> L-Methionine. 4-Methylthio-2-oxobutanoic acid + L-Glutamate <=> L-Methionine + 2-Oxoglutarate (R07396, EC 2.6.1.57). Catalysed by aromatic-amino-acid transaminase: tyrB.
* trans-Anhydromevalonate 5-phosphate <=> Isopentenyl phosphate. trans-Anhydromevalonate 5-phosphate <=> Isopentenyl phosphate + CO2 (R12895, EC 4.1.1.126). Catalysed by flavin prenyltransferase: ubiX.
* L-Lysine <=> D-Lysine (R00460, EC 5.1.1.10). Catalysed by amino-acid racemase: EcHS_A2987.
* 2-Oxoadipate <=> (R)-2-Hydroxyglutarate. 2-Oxoadipate + Oxygen <=> (R)-2-Hydroxyglutarate + CO2 (R13011, EC 1.13.11.93). Catalysed by 2-oxoadipate dioxygenase/decarboxylase: EcHS_A1505.
* (R)-2-Hydroxyglutarate <=> 2-Oxoglutarate (R13036, EC 1.1.-.-). Catalysed by (R)-2-hydroxyglutarate dehydrogenase: EcHS_A1768.
* Hydroxypyruvate <=> D-Glycerate. D-Glycerate + NAD+ <=> Hydroxypyruvate + NADH + H+ (R01388, EC 1.1.1.81). Catalysed by glyoxylate/hydroxypyruvate/2-ketogluconate reductase: tkrA (EcHS_A3754); glyoxylate/hydroxypyruvate reductase: EcHS_A1151.
* D-Glycerate <=> 2-Phospho-D-glycerate. D-Glycerate + ATP <=> 2-Phospho-D-glycerate + ADP (R08572, EC 2.7.1.165). Catalysed by glycerate 2-kinase: EcHS_A0587, garK (EcHS_A3313).
* 2-Phosphoglycolate <=> Glycolate. 2-Phosphoglycolate + H2O <=> Glycolate + Orthophosphate (R01334, EC 3.1.3.18). Catalysed by phosphoglycolate phosphatase: gph (EcHS_A3581).
* Glycolate + Oxygen <=> Glyoxylate + Hydrogen peroxide (R00475, EC 1.1.3.15). Catalysed by glycolate dehydrogenase FAD-linked subunit: glcD (EcHS_A3152); glycolate dehydrogenase FAD-binding subunit: glcE (EcHS_A3151); glycolate dehydrogenase iron-sulfur subunit: glcF (EcHS_A3150).
* Hydroxypyruvate <=> D-Glycerate. D-Glycerate + NADP+ <=> Hydroxypyruvate + NADPH + H+ (R01392, EC 1.1.1.79, 1.1.1.81). Catalysed by glyoxylate/hydroxypyruvate/2-ketogluconate reductase: tkrA; glyoxylate/hydroxypyruvate reductase: EcHS_A1151.
* Uridine <=> alpha-D-Ribose 1-phosphate. Uridine + Orthophosphate <=> Uracil + alpha-D-Ribose 1-phosphate (R01876, EC 2.4.2.3). Catalysed by uridine phosphorylase: udp (EcHS_A4055).
* D-Ribulose 1-phosphate <=> Glycerone phosphate. D-Ribulose 1-phosphate <=> Glycerone phosphate + Glycolaldehyde (R12696, EC 4.1.2.17). Catalysed by L-fuculose-phosphate aldolase: fucA (EcHS_A2944).
* beta-D-Glucuronoside <=> D-Glucuronate. H2O + beta-D-Glucuronoside <=> D-Glucuronate + Alcohol (R01478, EC 3.2.1.31). Catalysed by beta-glucuronidase: uidA (EcHS_A1692).
* D-Xylulose <=> D-Xylulose 5-phosphate. ATP + D-Xylulose <=> ADP + D-Xylulose 5-phosphate (R01639, EC 2.7.1.17). Catalysed by xylulokinase: xylB (EcHS_A3767).
* (GlcA)2 (GlcNAc)1 (S)1 <=> (GlcA)1 (GlcNAc)1 (S)1. G13040 + H2O <=> G09660 + D-Glucuronate (R07818, EC 3.2.1.31). Catalysed by beta-glucuronidase: uidA.
* Coproporphyrin III <=> Fe-coproporphyrin III. Fe-coproporphyrin III + 2 H+ <=> Coproporphyrin III + Fe2+ (R11329, EC 4.99.1.9). Catalysed by protoporphyrin/coproporphyrin ferrochelatase: hemH.
* L-Leucine <=> 4-Methyl-2-oxopentanoate. L-Leucine + 2-Oxoglutarate <=> 4-Methyl-2-oxopentanoate + L-Glutamate (R01090, EC 2.6.1.42). Catalysed by branched-chain amino acid aminotransferase: ilvE.
* Oxaloacetate <=> L-Aspartate. L-Aspartate + 2-Oxoglutarate <=> Oxaloacetate + L-Glutamate (R00355, EC 2.6.1.1). Catalysed by aspartate aminotransferase: aspC.
* Pyruvate <=> L-Alanine. L-Alanine + 2-Oxoglutarate <=> Pyruvate + L-Glutamate (R00258, EC 2.6.1.2). Catalysed by alanine-synthesizing transaminase: EcHS_A2439.
* N-Acetyl-L-citrulline <=> L-Citrulline. N-Acetyl-L-citrulline + H2O <=> Acetate + L-Citrulline (R09107, EC 3.5.1.16). Catalysed by acetylornithine deacetylase: argE.
* Anthraniloyl-CoA <=> 2-Methylquinolin-4-ol. Anthraniloyl-CoA + 2 Malonyl-CoA <=> 2-Methylquinolin-4-ol + 3 CO2 + 3 CoA (R12049, EC 2.3.1.-). Catalysed by acyl carrier protein: acpP (EcHS_A1216), EcHS_A3157.
* Indoleglycerol phosphate <=> Indole. Indoleglycerol phosphate <=> Indole + D-Glyceraldehyde 3-phosphate (R02340, EC 4.2.1.20). Catalysed by tryptophan synthase alpha chain: trpA; tryptophan synthase beta chain: trpB.
* Acetate <=> Acetyl-CoA. ATP + Acetate + CoA <=> AMP + Diphosphate + Acetyl-CoA (R00235, EC 6.2.1.1). Catalysed by acetyl-CoA synthetase: acsA (EcHS_A4314).
* CO2 <=> Formate. CO2 + Hydrogen <=> Formate (R12754, EC 1.17.98.5). Catalysed by formate dehydrogenase (hydrogenase) / hydrogen-dependent carbon dioxide reductase: fdhF (EcHS_A4324).
* 5,10-Methylenetetrahydrofolate <=> 5-Methyltetrahydrofolate. 5-Methyltetrahydrofolate + NAD+ <=> 5,10-Methylenetetrahydrofolate + NADH + H+ (R07168, EC 1.5.1.54). Catalysed by methylenetetrahydrofolate reductase (NADH): metF (EcHS_A4175).
* Thiamin monophosphate <=> Thiamine. Thiamin monophosphate + H2O <=> Thiamine + Orthophosphate (R02135, EC 3.1.3.1, 3.1.3.100). Catalysed by alkaline phosphatase: phoA; ribosome biogenesis GTPase / thiamine phosphate phosphatase: rsgA (EcHS_A4404).
* 5-Hydroxyisourate <=> 5-Hydroxy-2-oxo-4-ureido-2,5-dihydro-1H-imidazole-5-carboxylate. 5-Hydroxyisourate + H2O <=> 5-Hydroxy-2-oxo-4-ureido-2,5-dihydro-1H-imidazole-5-carboxylate (R06601, EC 3.5.2.17). Catalysed by 5-hydroxyisourate hydrolase: EcHS_A2071.
* (S)-Allantoin <=> Allantoate. (S)-Allantoin + H2O <=> Allantoate (R02425, EC 3.5.2.5). Catalysed by allantoinase: allB (EcHS_A0585).
* L-Threonine <=> 2-Oxobutanoate. L-Threonine <=> 2-Oxobutanoate + Ammonia (R00996, EC 4.3.1.19). Catalysed by threonine dehydratase: tdcB (EcHS_A3305), ilvA (EcHS_A3989).
* 7,8-Dihydroneopterin 3'-triphosphate <=> 6-Pyruvoyltetrahydropterin. 7,8-Dihydroneopterin 3'-triphosphate <=> 6-Pyruvoyltetrahydropterin + Triphosphate (R04286, EC 4.2.3.12). Catalysed by 6-pyruvoyltetrahydropterin/6-carboxytetrahydropterin synthase: queD.
* N-Acetyl-D-mannosamine <=> N-Acetyl-D-mannosamine 6-phosphate. ATP + N-Acetyl-D-mannosamine <=> ADP + N-Acetyl-D-mannosamine 6-phosphate (R02705, EC 2.7.1.60). Catalysed by N-acylmannosamine kinase: EcHS_A3410.
* Ammonia <=> L-Glutamine. ATP + L-Glutamate + Ammonia <=> ADP + Orthophosphate + L-Glutamine (R00253, EC 6.3.1.2). Catalysed by glutamine synthetase: glnA (EcHS_A4097).
* (2R)-3-Sulfolactate <=> 3-Sulfopyruvate. (2R)-3-Sulfolactate + NAD+ <=> 3-Sulfopyruvate + NADH + H+ (R07136, EC 1.1.1.37). Catalysed by malate dehydrogenase: mdh.
* O-Phospho-L-homoserine <=> L-Threonine. O-Phospho-L-homoserine + H2O <=> L-Threonine + Orthophosphate (R01466, EC 4.2.3.1). Catalysed by threonine synthase: thrC (EcHS_A0005).
* Reduced FMN <=> FMN. Reduced FMN + NAD+ <=> FMN + NADH + H+ (R05705, EC 1.5.1.36, 1.5.1.41). Catalysed by flavin reductase (NADH): hpaC (EcHS_A4575); NAD(P)H-flavin reductase: fre (EcHS_A4066).
* 1-Dephospho-KDO2-lipid A <=> 1-PEtN-KDO2-lipid A. Phosphatidylethanolamine + 1-Dephospho-KDO2-lipid A <=> Diacylglycerol + 1-PEtN-KDO2-lipid A (R12202, EC 2.7.8.43). Catalysed by lipid A ethanolaminephosphotransferase: EcHS_A4354.
* L-Serine <=> Pyruvate. L-Serine <=> Pyruvate + Ammonia (R00220, EC 4.3.1.17, 4.3.1.19). Catalysed by L-serine dehydratase: sdaA2 (EcHS_A1904), sdaB (EcHS_A2941), sdaA1 (EcHS_A3300); threonine dehydratase: tdcB, ilvA.
* 8-Amino-7-(carboxyamino)nonanoate <=> Dethiobiotin. 8-Amino-7-(carboxyamino)nonanoate + ATP <=> Dethiobiotin + ADP + Orthophosphate (R12934, EC 6.3.3.3). Catalysed by dethiobiotin synthetase: bioD1, bioD2.
* Decaprenol phosphate + UDP-N-acetyl-D-glucosamine <=> GlcNAc-pyrophosphoryldecaprenol. UDP-N-acetyl-D-glucosamine + Decaprenol phosphate <=> UMP + GlcNAc-pyrophosphoryldecaprenol (R12075, EC 2.7.8.35). Catalysed by UDP-GlcNAc:undecaprenyl-phosphate/decaprenyl-phosphate GlcNAc-1-phosphate transferase: wecA (EcHS_A4001).
* S-Adenosyl-L-methionine <=> S-Adenosyl-L-homocysteine. S-Adenosyl-L-methionine + DNA cytosine <=> S-Adenosyl-L-homocysteine + 5-Methylcytosine in DNA (R04858, EC 2.1.1.37). Catalysed by DNA (cytosine-5)-methyltransferase 1: dcm (EcHS_A2063).
* 1D-myo-Inositol 3-phosphate <=> myo-Inositol. 1D-myo-Inositol 3-phosphate + H2O <=> myo-Inositol + Orthophosphate (R01187, EC 3.1.3.25). Catalysed by myo-inositol-1(or 4)-monophosphatase: suhB (EcHS_A2685).
* 6-Phospho-D-gluconate <=> 2-Dehydro-3-deoxy-6-phospho-D-gluconate. 6-Phospho-D-gluconate <=> 2-Dehydro-3-deoxy-6-phospho-D-gluconate + H2O (R02036, EC 4.2.1.12). Catalysed by phosphogluconate dehydratase: edd (EcHS_A1943).
* (S)-Malate <=> Pyruvate + CO2. (S)-Malate + NADP+ <=> Pyruvate + CO2 + NADPH + H+ (R00216, EC 1.1.1.40). Catalysed by malate dehydrogenase (oxaloacetate-decarboxylating)(NADP+): maeB (EcHS_A2592).
* sn-Glycerol 3-phosphate <=> 1-Acyl-sn-glycerol 3-phosphate. sn-Glycerol 3-phosphate + Acyl-CoA <=> 1-Acyl-sn-glycerol 3-phosphate + CoA (R00851, EC 2.3.1.15). Catalysed by glycerol-3-phosphate O-acyltransferase: plsB (EcHS_A4281).
* 1-Acyl-sn-glycerol 3-phosphate <=> Phosphatidate. Phosphatidate + CoA <=> 1-Acyl-sn-glycerol 3-phosphate + Acyl-CoA (R02241, EC 2.3.1.51). Catalysed by 1-acyl-sn-glycerol-3-phosphate acyltransferase: plsC (EcHS_A3196).
* (S)-1-Pyrroline-5-carboxylate <=> L-Proline. L-Proline + NAD+ <=> (S)-1-Pyrroline-5-carboxylate + NADH + H+ (R01248, EC 1.5.1.2). Catalysed by pyrroline-5-carboxylate reductase: proC.
* 1,6-Anhydro-N-acetyl-beta-muramate <=> N-Acetylmuramic acid 6-phosphate. ATP + 1,6-Anhydro-N-acetyl-beta-muramate + H2O <=> ADP + N-Acetylmuramic acid 6-phosphate (R12755, EC 2.7.1.170). Catalysed by anhydro-N-acetylmuramic acid kinase: EcHS_A1716.
* Prephenate <=> L-Arogenate. Oxaloacetate + L-Arogenate <=> L-Aspartate + Prephenate (R01731, EC 2.6.1.57). Catalysed by aromatic-amino-acid transaminase: tyrB.
* alpha-D-Glucose 6-phosphate <=> D-Glucose 1-phosphate. D-Glucose 1-phosphate <=> alpha-D-Glucose 6-phosphate (R00959, EC 5.4.2.2). Catalysed by phosphoglucomutase: pgm.
* Pectin <=> Pectate. Pectin + n H2O <=> n Methanol + Pectate (R02362, EC 3.1.1.11). Catalysed by pectinesterase: EcHS_A0826.
* L-Ornithine <=> D-Ornithine (R00672, EC 5.1.1.10). Catalysed by amino-acid racemase: EcHS_A2987.
* L-Arogenate <=> L-Phenylalanine. L-Arogenate <=> L-Phenylalanine + H2O + CO2 (R00691, EC 4.2.1.51). Catalysed by chorismate mutase / prephenate dehydratase: pheA.
* N-Acetyl-D-glucosamine <=> N-Acetyl-D-glucosamine 6-phosphate. ATP + N-Acetyl-D-glucosamine <=> ADP + N-Acetyl-D-glucosamine 6-phosphate (R01201, EC 2.7.1.59). Catalysed by N-acetylglucosamine kinase: nagK (EcHS_A1241).
* L-Ornithine <=> Putrescine. L-Ornithine <=> Putrescine + CO2 (R00670, EC 4.1.1.17). Catalysed by ornithine decarboxylase: speC (EcHS_A3126).
* Hexadecanoic acid <=> Palmitoyl-CoA. ATP + Hexadecanoic acid + CoA <=> AMP + Palmitoyl-CoA + Diphosphate (R01280, EC 6.2.1.3). Catalysed by long-chain-fatty-acid---CoA ligase: fadD (EcHS_A1893).
* Ubiquinone + NADH + H+ => Ubiquinol + NAD+. Ubiquinone + NADH + H+ + 4 H+ <=> Ubiquinol + NAD+ + 4 H+ (R11945, EC 7.1.1.2). Catalysed by NADH-quinone oxidoreductase subunit A: nuoA (EcHS_A2437); NADH-quinone oxidoreductase subunit B: nuoB (EcHS_A2436); NADH-quinone oxidoreductase subunit E: nuoE (EcHS_A2434); NADH-quinone oxidoreductase subunit F: nuoF (EcHS_A2433); NADH-quinone oxidoreductase subunit G: nuoG (EcHS_A2432); NADH-quinone oxidoreductase subunit H: nuoH (EcHS_A2431); NADH-quinone oxidoreductase subunit I: nuoI (EcHS_A2430); NADH-quinone oxidoreductase subunit J: nuoJ (EcHS_A2429); NADH-quinone oxidoreductase subunit K: nuoK (EcHS_A2428); NADH-quinone oxidoreductase subunit L: nuoL (EcHS_A2427); NADH-quinone oxidoreductase subunit M: nuoM (EcHS_A2426); NADH-quinone oxidoreductase subunit N: nuoN (EcHS_A2425); NADH-quinone oxidoreductase subunit C/D: nuoC (EcHS_A2435).
* D-Ribose 5-phosphate <=> 5-Phospho-alpha-D-ribose 1-diphosphate. ATP + D-Ribose 5-phosphate <=> AMP + 5-Phospho-alpha-D-ribose 1-diphosphate (R01049, EC 2.7.6.1). Catalysed by ribose-phosphate pyrophosphokinase: prs (EcHS_A1312).
* 2-Oxoadipate <=> Glutaryl-CoA. 2-Oxoadipate + CoA + NAD+ <=> Glutaryl-CoA + CO2 + NADH + H+ (R01933, EC 1.2.1.-). Catalysed by dihydrolipoyl dehydrogenase: lpdA; 2-oxoglutarate dehydrogenase E2 component (dihydrolipoamide succinyltransferase): sucB.
* Malonyl-[acyl-carrier protein] + Hexadecanoyl-[acp] <=> 3-Oxostearoyl-[acp]. Hexadecanoyl-[acp] + Malonyl-[acyl-carrier protein] <=> 3-Oxostearoyl-[acp] + Acyl-carrier protein + CO2 (R07762, EC 2.3.1.179, 2.3.1.41). Catalysed by 3-oxoacyl-[acyl-carrier-protein] synthase I: fabB; 3-oxoacyl-[acyl-carrier-protein] synthase II: fabF.
* 3-Oxostearoyl-[acp] <=> (3R)-3-Hydroxyoctadecanoyl-[acyl-carrier protein]. 3-Oxostearoyl-[acp] + NADPH + H+ <=> (3R)-3-Hydroxyoctadecanoyl-[acyl-carrier protein] + NADP+ (R07763, EC 1.1.1.100). Catalysed by 3-oxoacyl-[acyl-carrier protein] reductase: fabG.
* (3R)-3-Hydroxyoctadecanoyl-[acyl-carrier protein] <=> (2E)-Octadecenoyl-[acp]. (3R)-3-Hydroxyoctadecanoyl-[acyl-carrier protein] <=> (2E)-Octadecenoyl-[acp] + H2O (R07764, EC 2.3.1.-, 4.2.1.-). Catalysed by 3-hydroxyacyl-[acyl-carrier-protein] dehydratase: fabZ.
* (2E)-Octadecenoyl-[acp] <=> Octadecanoyl-[acyl-carrier protein]. (2E)-Octadecenoyl-[acp] + NADH + H+ <=> Octadecanoyl-[acyl-carrier protein] + NAD+ (R07765, EC 1.3.1.9). Catalysed by enoyl-[acyl-carrier protein] reductase I: fabI.
* Octanoic acid <=> [Lipoyl-carrier protein E2]-N6-octanoyl-L-lysine. ATP + Octanoic acid + Lipoyl-carrier protein E2 <=> [Lipoyl-carrier protein E2]-N6-octanoyl-L-lysine + AMP + Diphosphate (R12429, EC 6.3.1.20). Catalysed by lipoate---protein ligase: lplA (EcHS_A4621).
* Retinol <=> Retinal. Retinol + NAD+ <=> Retinal + NADH + H+ (R02124, EC 1.1.1.1). Catalysed by S-(hydroxymethyl)glutathione dehydrogenase / alcohol dehydrogenase: adhC (EcHS_A0421); alcohol dehydrogenase, propanol-preferring: EcHS_A1563.
* CoA <=> Acyl-carrier protein. CoA + Apo-[acyl-carrier protein] <=> Adenosine 3',5'-bisphosphate + Acyl-carrier protein (R01625, EC 2.7.8.7, 2.7.8.-). Catalysed by holo-[acyl-carrier protein] synthase: acpS (EcHS_A2718); enterobactin synthetase component D / holo-[acyl-carrier protein] synthase: entD (EcHS_A0631); 4'-phosphopantetheinyl transferase: acpT (EcHS_A3674).
* Acyl-carrier protein <=> Pantetheine 4'-phosphate. Acyl-carrier protein + H2O <=> Pantetheine 4'-phosphate + Apo-[acyl-carrier protein] (R01623, EC 3.1.4.14). Catalysed by acyl carrier protein phosphodiesterase: acpH (EcHS_A0474).
* Pantetheine 4'-phosphate <=> Dephospho-CoA. Dephospho-CoA + H2O <=> Pantetheine 4'-phosphate + AMP (R03036, EC 3.6.1.9). Catalysed by nucleoside triphosphate diphosphatase: EcHS_A2925.
